Butanoate metabolism in Lentilactobacillus parabuchneri
Subsystem of Lactobacillus parabuchneri strain FAM23280 (Tjmoutinho/Lactobacillus), a genome-scale metabolic model of Lentilactobacillus parabuchneri. It holds 3 reactions and 3 genes.
The model file names no subsystems; reactions are grouped by the subsystem or pathway that their identifiers have in BiGG, VMH, KEGG or MetaCyc, so a group may be only a fragment of its pathway.

- NAD + BDOH <=> NADH + H+ + ACTN in the cytosol. (R,R)-Butane-2,3-diol:NAD+ oxidoreductase (EC 1.1.1.4), encoded by 152331__SBML_DOT SBML_DOT__peg_._502.
- ACTN <=> (S)-Acetoin in the cytosol. (R)-Acetoin racemase (EC 5.1.2.4), encoded by 152331__SBML_DOT SBML_DOT__peg_._2135.
- NAD + ACTN <=> NADH + H+ + DTYL in the cytosol. Acetoin:NAD+ oxidoreductase (EC 1.1.1.-, 1.1.1.304, 1.1.1.5), encoded by 152331__SBML_DOT SBML_DOT__peg_._502.

Genes: 152331__SBML_DOT, SBML_DOT__peg_._502, SBML_DOT__peg_._2135